Bacterial chemotaxis - Clostridium beijerinckii NCIMB 14988
KEGG pathway cbei02030
Organism: Clostridium beijerinckii NCIMB 14988 (Prokaryotes > Bacteria > Clostridia > Clostridium)
Genes are placed on KEGG's reference pathway by orthology. The organism may not use every step.
Class: Cellular Processes > Cell motility

Interactions and regulation (reference wiring, genes placed by orthology)
  LF65_04522 [cheA]/LF65_04831 [cheA]/LF65_05378 [cheA] activates LF65_02885 [cheB]/LF65_04833 [cheB]/LF65_05375 [cheB] and LF65_00828 [cheV] by phosphorylation.
  LF65_02885 [cheB]/LF65_04833 [cheB]/LF65_05375 [cheB] activates and inhibits LF65_00385 [mcp] group (LF65_00385 [mcp], LF65_01863 [mcp], LF65_03433 [mcp], LF65_04078 [mcp], LF65_04520 [mcp], LF65_05322 [mcp], LF65_05342 [mcp], LF65_05370 [mcp], LF65_05381 [mcp], LF65_05645 [mcp]) by demethylation.
  LF65_00385 [mcp] group activates the complex of LF65_04835 [cheW] + LF65_04522 [cheA]/LF65_04831 [cheA]/LF65_05378 [cheA].
  LF65_02884 [cheR]/LF65_04832 [cheR]/LF65_05376 [cheR] activates and inhibits LF65_00385 [mcp] group by methylation.
  LF65_04830 [cheC] binds LF65_04834 [cheD].
  LF65_04834 [cheD] activates LF65_00385 [mcp] group.
  D-Ribose activates LF65_05584 [rbsB].
  D-Galactose activates LF65_00998 [mglB] group (LF65_00998 [mglB], LF65_02534 [mglB], LF65_03022 [mglB], LF65_03035 [mglB], LF65_03337 [mglB], LF65_03538 [mglB], LF65_03545 [mglB]).

Genes
  LF65_02884: chemotaxis protein CheR [K00575; EC 2.1.1.80]
  LF65_04832: chemotaxis protein CheR [K00575; EC 2.1.1.80]
  LF65_05376: chemotaxis protein CheR [K00575; EC 2.1.1.80]
  LF65_04787: flagellar motor switch protein FliG [K02410]
  LF65_04827: flagellar motor switch protein FliM [K02416]
  LF65_04826: flagellar motor switch protein FliN [K02417]
  LF65_00385: chemotaxis protein [K03406]
  LF65_01863: chemotaxis protein [K03406]
  LF65_03433: chemotaxis protein [K03406]
  LF65_04078: chemotaxis protein [K03406]
  LF65_04520: chemotaxis protein [K03406]
  LF65_05322: chemotaxis protein [K03406]
  LF65_05342: histidine kinase [K03406]
  LF65_05370: chemotaxis protein [K03406]
  LF65_05381: chemotaxis protein [K03406]
  LF65_05645: chemotaxis protein [K03406]
  LF65_04522: chemotaxis protein CheA [K03407; EC 2.7.13.3]
  LF65_04831: chemotaxis protein CheA [K03407; EC 2.7.13.3]
  LF65_05378: chemotaxis protein CheA [K03407; EC 2.7.13.3]
  LF65_04835: chemotaxis protein CheW [K03408]
  LF65_05576: chemotaxis protein CheX [K03409]
  LF65_04830: chemotaxis protein CheC [K03410]
  LF65_04834: chemotaxis protein CheD [K03411; EC 3.5.1.44]
  LF65_02885: glutamate methylesterase [K03412; EC 3.1.1.61, 3.5.1.44]
  LF65_04833: chemotaxis response regulator protein-glutamate methylesterase [K03412; EC 3.1.1.61, 3.5.1.44]
  LF65_05375: chemotaxis response regulator protein-glutamate methylesterase [K03412; EC 3.1.1.61, 3.5.1.44]
  LF65_00828: two-component system, chemotaxis family, chemotaxis protein CheV [K03415]
  LF65_05584: sugar ABC transporter substrate-binding protein [K10439]
  LF65_00998: sugar ABC transporter substrate-binding protein [K10540]
  LF65_02534: sugar ABC transporter substrate-binding protein [K10540]
  LF65_03022: sugar ABC transporter substrate-binding protein [K10540]
  LF65_03035: sugar ABC transporter substrate-binding protein [K10540]
  LF65_03337: hypothetical protein [K10540]
  LF65_03538: sugar ABC transporter substrate-binding protein [K10540]
  LF65_03545: sugar ABC transporter substrate-binding protein [K10540]
